A KEGG organism pathway
Organism: Listeria monocytogenes SLCC2378 (serotype 4e) (Prokaryotes > Bacteria > Bacilli > Listeria)
Genes are placed on KEGG's reference pathway by orthology. The organism may not use every step.

Interactions and regulation (reference wiring, genes placed by orthology)
* Key: -> activation, -| inhibition, => induced expression, =| repressed expression, --- binding, -+- dissociation, ..> indirect effect, -/- lost interaction, ... state change.
* moaD --- moeB
* moaD -> moaE
* LMOSLCC2378_1611 [iscS]/LMOSLCC2378_1529 [iscS]/LMOSLCC2378_2038 [iscS] -> moeB
* LMOSLCC2378_1611 [iscS]/LMOSLCC2378_1529 [iscS]/LMOSLCC2378_2038 [iscS] -> thiI

Genes
* LMOSLCC2378_1611: aminotransferase, class V [K04487; EC 2.8.1.7]
* LMOSLCC2378_1529: aminotransferase, class V/carbon-sulfur lyase [K04487; EC 2.8.1.7]
* LMOSLCC2378_2038: carbon-sulfur lyase [K04487; EC 2.8.1.7]
* trmU (LMOSLCC2378_1528): tRNA (5-methylaminomethyl-2-thiouridylate)-methyltransferase [K00566; EC 2.8.1.13]
* moaE (LMOSLCC2378_1062): molybdenum cofactor biosynthesis protein E [K03635; EC 2.8.1.12]
* moaA (LMOSLCC2378_1065): molybdenum cofactor biosynthesis protein A [K03639; EC 4.1.99.22]
* moaD (LMOSLCC2378_1063): molybdenum cofactor biosynthesis protein D [K03636]
* moeB (LMOSLCC2378_1067): molybdopterin biosynthesis protein [K21029; EC 2.7.7.80]
* moaC (LMOSLCC2378_1064): molybdenum cofactor biosynthesis protein C [K03637; EC 4.6.1.17]
* moaB (LMOSLCC2378_1066): molybdenum cofactor biosynthesis protein B [K03638; EC 2.7.7.75]
* thiI (LMOSLCC2378_1610): thiamine biosynthesis protein [K03151; EC 2.8.1.4]

The pathway described above: Sulfur relay system - Listeria monocytogenes SLCC2378 (serotype 4e)
KEGG pathway lmoo04122
Class: Genetic Information Processing > Folding, sorting and degradation
